SRR22360819_bin.4 (ParkinsonLab/Chicken_microbiome): pyrimidine deoxyribonucleotides dephosphorylation
Organism: an organism or community that the file does not name
15 reactions and 1 gene.

reaction | equation | compartment | EC | gene rule | PMID
NAD+ phosphohydrolase | H2O + NAD → 2 H+ + AMP + Nicotinamide ribonucleotide | cytosol | 3.6.1.23, 3.6.1.9, 3.6.1.19 | k141_49781_3179_4501 | -
FAD nucleotidohydrolase | H2O + FAD → 2 H+ + AMP + FMN | cytosol | 3.6.1.23, 3.6.1.9, 3.6.1.19 | k141_49781_3179_4501 | -
UDP-glucose glucophosphohydrolase | H2O + UDP-glucose → 2 H+ + UMP + Glucose-1-phosphate | cytosol | 3.6.1.23, 3.6.1.9, 3.6.1.19 | k141_49781_3179_4501 | -
GTP diphosphohydrolase (diphosphate-forming) | H2O + GTP → 2 H+ + PPi + GMP | cytosol | 3.6.1.23, 3.6.1.9, 3.6.1.19 | k141_49781_3179_4501 | -
3'-phosphoadenylyl-sulfate sulfohydrolase | H2O + 3-phosphoadenylylsulfate → 2 H+ + Adenosine 3-5-bisphosphate + Sulfate | cytosol | 3.6.1.23, 3.6.1.9, 3.6.1.19 | k141_49781_3179_4501 | -
Uridine triphosphate pyrophosphohydrolase | H2O + UTP → 2 H+ + PPi + UMP | cytosol | 3.6.1.23, 3.6.1.9, 3.6.1.19 | k141_49781_3179_4501 | -
Inosine 5'-triphosphate pyrophosphohydrolase | H2O + ITP → 2 H+ + PPi + IMP | cytosol | 3.6.1.23, 3.6.1.9, 3.6.1.19 | k141_49781_3179_4501 | -
2'-Deoxyguanosine 5'-triphosphate diphosphohydrolase | H2O + dGTP → 2 H+ + PPi + dGMP | cytosol | 3.6.1.23, 3.6.1.9, 3.6.1.19 | k141_49781_3179_4501 | -
dUTP nucleotidohydrolase | H2O + dUTP → 2 H+ + PPi + dUMP | cytosol | 3.6.1.23, 3.6.1.9, 3.6.1.19 | k141_49781_3179_4501 | -
XTP pyrophosphohydrolase | H2O + XTP → 2 H+ + PPi + XMP | cytosol | 3.6.1.23, 3.6.1.9, 3.6.1.19 | k141_49781_3179_4501 | -
Deamino-NAD+ nucleotidohydrolase | H2O + Deamido-NAD → 2 H+ + AMP + Nicotinate ribonucleotide | cytosol | 3.6.1.23, 3.6.1.9, 3.6.1.19 | k141_49781_3179_4501 | -
Dephospho-CoA nucleotidohydrolase | H2O + Dephospho-CoA → 2 H+ + AMP + Phosphopantetheine | cytosol | 3.6.1.23, 3.6.1.9, 3.6.1.19 | k141_49781_3179_4501 | -
2'-Deoxyinosine-5'-triphosphate pyrophosphohydrolase | H2O + dITP → 2 H+ + PPi + dIMP | cytosol | 3.6.1.23, 3.6.1.9, 3.6.1.19 | k141_49781_3179_4501 | -
Dinucleotide nucleotidohydrolase | H2O + Dinucleotide → 2 Mononucleotide | cytosol | 3.6.1.23, 3.6.1.9, 3.6.1.19 | k141_49781_3179_4501 | -
inosine triphosphate pyrophosphatase | H2O + 6-Thioinosine-5'-triphosphate → H+ + PPi + 6-Thioinosine 5'-monophosphate | cytosol | 3.6.1.23, 3.6.1.9, 3.6.1.19 | k141_49781_3179_4501 | -